One subsystem of AGORA2 Escherichia coli 2864350, a genome-scale metabolic model of Escherichia coli 2864350, version 2.01: 19 reactions and 37 genes.

reaction | equation | compartment | EC | gene rule | PMID
Hexosaminidase | N,N-diacetylchitobiose + Water ⇌ 2 N-acetyl-D-glucosamine | cytosol | 3.2.1.52 | WP_000529331.1 | -
UDPglucosamine 4-epimerase | UDP-glucosamine ⇌ UDP-galactosamine | cytosol | - | EC2864350_RS13045 or EC2864350_RS06190 or WP_001265443.1 | -
Hexokinase (D-Glucosamine:ATP) | ATP + D-Glucosamine → ADP + D-Glucosamine 6-phosphate + proton | cytosol | 2.7.1.1, 2.7.1.8 | EC2864350_RS13675 or WP_001368055.1 | -
Glucosamine-6-Phosphate Deaminase | D-Glucosamine 6-phosphate + Water → D-Fructose 6-phosphate + Ammonium | cytosol | 3.5.99.6 | EC2864350_RS05575 or WP_000766900.1 or WP_001237072.1 | -
Glutamine-Fructose-6-Phosphate Transaminase | D-Fructose 6-phosphate + L-glutamine → D-Glucosamine 6-phosphate + L-glutamate | cytosol | 2.6.1.16 | 1116025.3.4345.peg | -
Phosphoacetylglucosamine Mutase | N-acetyl-D-glucosamine 6-phosphate(2-) ⇌ N-Acetyl-D-glucosamine 1-phosphate | cytosol | 5.4.2.3 | EC2864350_RS26345 or WP_000816471.1 or WP_000090596.1 | -
UDP-N-Acetylglucosamine Diphosphorylase | N-Acetyl-D-glucosamine 1-phosphate + proton + UTP → Diphosphate + UDP-N-acetyl-alpha-D-glucosamine(2-) | cytosol | 2.7.7.23 | 1116025.3.4346_5_4.peg | -
UDP-N-acetylglucosamine 2-epimerase | UDP-N-acetyl-alpha-D-glucosamine(2-) ⇌ UDP-N-acetyl-D-mannosamine | cytosol | 5.1.3.14 | WP_001402325.1 or EC2864350_RS12995 or EC2864350_RS13020 or WP_001402317.1 or EC2864350_RS22325 or WP_000866673.1 | -
UDP-N-acetyl-D-mannosamine oxidoreductase | Water + 2 Nicotinamide adenine dinucleotide + UDP-N-acetyl-D-mannosamine → 3 proton + 2 Nicotinamide adenine dinucleotide - reduced + UDP-N-acetyl-D-mannosaminouronate | cytosol | 1.1.1.336 | EC2864350_RS22330 or WP_000006625.1 | -
UDP-N-acetyl-D-glucosamine 2-epimerase (Hydrolysis) | Water + UDP-N-acetyl-alpha-D-glucosamine(2-) ⇌ N-acetyl-D-mannosamine + proton + UDP | cytosol | 3.2.1.183, 5.1.3.14, 5.1.3.7 | EC2864350_RS13020 or WP_001402325.1 or EC2864350_RS12995 or EC2864350_RS22325 or WP_001402317.1 or WP_000866673.1 | -
N-acetylneuraminate synthase | N-acetyl-D-mannosamine + Water + Phosphoenolpyruvate → N-acetylneuraminate + hydrogenphosphate | cytosol | 2.5.1.56, 4.1.3.19 | WP_001402327.1 or EC2864350_RS13030 | -
N-Acetylneuraminate lyase | N-acetylneuraminate → N-acetyl-D-mannosamine + Pyruvate | cytosol | 4.1.3.3 | (WP_000224721.1 or EC2864350_RS19390) or (EC2864350_RS19390 or WP_000224721.1) | -
N-Acetyl-D-Mannosamine Kinase | N-acetyl-D-mannosamine + ATP → N-acetyl-D-mannosamine 6-phosphate(2-) + ADP + proton | cytosol | 2.7.1.60 | WP_000209003.1 or EC2864350_RS19375 | -
N-acetylmannosamine 6-phosphate epimerase | N-acetyl-D-mannosamine 6-phosphate(2-) ⇌ N-acetyl-D-glucosamine 6-phosphate(2-) | cytosol | 5.1.3.9 | EC2864350_RS19380 | -
N-Acetylglucosamine-6-Phosphate Deacetylase | N-acetyl-D-glucosamine 6-phosphate(2-) + Water → Acetate + D-Glucosamine 6-phosphate | cytosol | 3.5.1.25 | WP_001324786.1 or WP_000271153.1 or EC2864350_RS05570 | -
CMP Sialic Acid Synthase | N-acetylneuraminate + CTP → CMP-N-acetyl-beta-neuraminate(2-) + Diphosphate | cytosol | 2.7.7.43 | EC2864350_RS13025 | -
UDP-N-Acetylglucosamine 4-Epimerase | UDP-N-acetyl-alpha-D-glucosamine(2-) ⇌ UDP-N-acetyl-D-galactosamine(2-) | cytosol | 5.1.3.7 | EC2864350_RS06190 or (WP_001265443.1 or EC2864350_RS13045 or EC2864350_RS06190) | -
UDP-N-acetylglucosamine acyltransferase | (R)-3-Hydroxytetradecanoyl-[acyl-carrier protein] + UDP-N-acetyl-alpha-D-glucosamine(2-) ⇌ acyl carrier protein + UDP-3-O-(3-hydroxytetradecanoyl)-N-acetylglucosamine | cytosol | 2.3.1.129 | WP_000565966.1 or EC2864350_RS03210 | -
UDP-N-acetylglucosamine 1-carboxyvinyltransferase (EC 2.5.1.7) | Phosphoenolpyruvate + UDP-N-acetyl-alpha-D-glucosamine(2-) ⇌ hydrogenphosphate + UDP-N-acetyl-3-O-(1-carboxyvinyl)-D-glucosamine | cytosol | 2.5.1.7 | WP_000357259.1 or EC2864350_RS19235 | -

Genes: EC2864350_RS26345, WP_000816471.1, WP_000090596.1, WP_001402327.1, EC2864350_RS13030, WP_000224721.1, EC2864350_RS19390, WP_001324786.1, WP_000271153.1, EC2864350_RS05570, WP_000529331.1, EC2864350_RS19380, WP_000209003.1, EC2864350_RS19375, EC2864350_RS13025, EC2864350_RS13045, EC2864350_RS06190, WP_001265443.1, EC2864350_RS05575, WP_000766900.1, WP_001237072.1, 1116025.3.4345.peg, EC2864350_RS13675, WP_001368055.1, EC2864350_RS22330, WP_000006625.1, WP_001402325.1, EC2864350_RS12995, EC2864350_RS13020, WP_001402317.1, EC2864350_RS22325, WP_000866673.1, WP_000565966.1, EC2864350_RS03210, WP_000357259.1, EC2864350_RS19235, 1116025.3.4346_5_4.peg

Subsystem: Aminosugar metabolism